A KEGG organism pathway
Organism: Staphylococcus epidermidis PM221 (Prokaryotes > Bacteria > Bacilli > Staphylococcus)
Genes are placed on KEGG's reference pathway by orthology. The organism may not use every step.

Reaction sequence 1:
(1) Acetyl-CoA + Oxaloacetate <=> Citrate. Citrate + CoA <=> Acetyl-CoA + H2O + Oxaloacetate (R00351, EC 2.3.3.1, 2.3.3.5). Catalysed by citrate synthase: SEB_01395.
(2) Citrate <=> Isocitrate. Citrate <=> cis-Aconitate + H2O (R01325, EC 4.2.1.3). Catalysed by aconitate hydratase: SEB_01056. Then: Isocitrate <=> cis-Aconitate + H2O (R01900, EC 4.2.1.3). Catalysed by aconitate hydratase: SEB_01056. Alternatively: Citrate <=> Isocitrate (R01324, EC 4.2.1.3). Catalysed by aconitate hydratase: SEB_01056.
(3) Isocitrate => 2-Oxoglutarate. Isocitrate + NADP+ <=> Oxalosuccinate + NADPH + H+ (R01899, EC 1.1.1.42). Catalysed by isocitrate dehydrogenase: SEB_01394. Then: Oxalosuccinate <=> 2-Oxoglutarate + CO2 (R00268, EC 1.1.1.42). Catalysed by isocitrate dehydrogenase: SEB_01394. Alternatively: Isocitrate + NADP+ <=> 2-Oxoglutarate + CO2 + NADPH + H+ (R00267, EC 1.1.1.42). Catalysed by isocitrate dehydrogenase: SEB_01394.
(4) 2-Oxoglutarate + Enzyme N6-(lipoyl)lysine => [Dihydrolipoyllysine-residue succinyltransferase] S-succinyldihydrolipoyllysine. 2-Oxoglutarate + Thiamin diphosphate <=> 3-Carboxy-1-hydroxypropyl-ThPP + CO2 (R00621, EC 1.2.4.2). Catalysed by 2-oxoglutarate dehydrogenase E1 component: SEB_01124. Then: 3-Carboxy-1-hydroxypropyl-ThPP + Enzyme N6-(lipoyl)lysine <=> [Dihydrolipoyllysine-residue succinyltransferase] S-succinyldihydrolipoyllysine + Thiamin diphosphate (R03316, EC 1.2.4.2). Catalysed by 2-oxoglutarate dehydrogenase E1 component: SEB_01124. Alternatively: 2-Oxoglutarate + Enzyme N6-(lipoyl)lysine <=> [Dihydrolipoyllysine-residue succinyltransferase] S-succinyldihydrolipoyllysine + CO2 (R01700, EC 1.2.4.2). Catalysed by 2-oxoglutarate dehydrogenase E1 component: SEB_01124.
(5) [Dihydrolipoyllysine-residue succinyltransferase] S-succinyldihydrolipoyllysine <=> Succinyl-CoA + Enzyme N6-(dihydrolipoyl)lysine. Succinyl-CoA + Enzyme N6-(dihydrolipoyl)lysine <=> CoA + [Dihydrolipoyllysine-residue succinyltransferase] S-succinyldihydrolipoyllysine (R02570, EC 2.3.1.61). Catalysed by 2-oxoglutarate dehydrogenase E2 component (dihydrolipoamide succinyltransferase): SEB_01123.
(6) Enzyme N6-(dihydrolipoyl)lysine <=> Enzyme N6-(lipoyl)lysine. Enzyme N6-(dihydrolipoyl)lysine + NAD+ <=> Enzyme N6-(lipoyl)lysine + NADH + H+ (R07618, EC 1.8.1.4). Catalysed by dihydrolipoyl dehydrogenase: SEB_00177, SEB_00770, SEB_01219.
- Alternative to steps 4-5: 2-Oxoglutarate <=> Succinyl-CoA. 2 Reduced ferredoxin + Succinyl-CoA + CO2 + 2 H+ <=> 2 Oxidized ferredoxin + 2-Oxoglutarate + CoA (R01197, EC 1.2.7.11, 1.2.7.3). Catalysed by 2-oxoglutarate/2-oxoacid ferredoxin oxidoreductase subunit alpha: SEB_00945; 2-oxoglutarate/2-oxoacid ferredoxin oxidoreductase subunit beta: SEB_00946.
(7) Succinyl-CoA <=> Succinate. ATP + Succinate + CoA <=> ADP + Orthophosphate + Succinyl-CoA (R00405, EC 6.2.1.5). Catalysed by succinyl-CoA synthetase alpha subunit: SEB_00903; succinyl-CoA synthetase beta subunit: SEB_00902.
(8) Succinate <=> Fumarate. Quinone + Succinate <=> Hydroquinone + Fumarate (R02164, EC 1.3.5.1). Catalysed by succinate dehydrogenase flavoprotein subunit: SEB_00819; succinate dehydrogenase iron-sulfur subunit: SEB_00820; succinate dehydrogenase cytochrome b subunit: SEB_00818.
(9) Fumarate <=> (S)-Malate. (S)-Malate <=> Fumarate + H2O (R01082, EC 4.2.1.2). Catalysed by fumarate hydratase, class II: SEB_01519.
(10) (S)-Malate => Oxaloacetate. (S)-Malate + NAD+ <=> Oxaloacetate + NADH + H+ (R00342, EC 1.1.1.37). Catalysed by malate dehydrogenase: SEB_00380. Alternatively: (S)-Malate + Quinone <=> Oxaloacetate + Hydroquinone (R00361, EC 1.1.5.4). Catalysed by malate dehydrogenase (quinone): SEB_00105, SEB_00190, SEB_01950, SEB_02161.

Reaction sequence 2:
(1) Pyruvate + Thiamin diphosphate => 2-(alpha-Hydroxyethyl)thiamine diphosphate. Pyruvate + Thiamin diphosphate <=> 2-(alpha-Hydroxyethyl)thiamine diphosphate + CO2 (R00014, EC 1.2.4.1). Catalysed by pyruvate dehydrogenase E1 component subunit alpha: SEB_00767; pyruvate dehydrogenase E1 component subunit beta: SEB_00768.
(2) 2-(alpha-Hydroxyethyl)thiamine diphosphate + Enzyme N6-(lipoyl)lysine <=> [Dihydrolipoyllysine-residue acetyltransferase] S-acetyldihydrolipoyllysine + Thiamin diphosphate (R03270, EC 1.2.4.1). Catalysed by pyruvate dehydrogenase E1 component subunit alpha: SEB_00767; pyruvate dehydrogenase E1 component subunit beta: SEB_00768.
(3) [Dihydrolipoyllysine-residue acetyltransferase] S-acetyldihydrolipoyllysine <=> Acetyl-CoA + Enzyme N6-(dihydrolipoyl)lysine. Acetyl-CoA + Enzyme N6-(dihydrolipoyl)lysine <=> CoA + [Dihydrolipoyllysine-residue acetyltransferase] S-acetyldihydrolipoyllysine (R02569, EC 2.3.1.12). Catalysed by pyruvate dehydrogenase E2 component (dihydrolipoyllysine-residue acetyltransferase): SEB_00180, SEB_00769.
- Alternative to steps 1-3: Pyruvate => Acetyl-CoA. Pyruvate + CoA + NAD+ <=> Acetyl-CoA + CO2 + NADH + H+ (R00209, EC 1.2.1.104). Catalysed by pyruvate dehydrogenase E1 component subunit alpha: SEB_00767; pyruvate dehydrogenase E1 component subunit beta: SEB_00768; dihydrolipoyl dehydrogenase: SEB_00177, SEB_00770, SEB_01219; pyruvate dehydrogenase E2 component (dihydrolipoyllysine-residue acetyltransferase): SEB_00180, SEB_00769. Alternatively: 2 Reduced ferredoxin + Acetyl-CoA + CO2 + 2 H+ <=> 2 Oxidized ferredoxin + Pyruvate + CoA (R01196, EC 1.2.7.11). Catalysed by 2-oxoglutarate/2-oxoacid ferredoxin oxidoreductase subunit alpha: SEB_00945; 2-oxoglutarate/2-oxoacid ferredoxin oxidoreductase subunit beta: SEB_00946.
(4) Enzyme N6-(dihydrolipoyl)lysine <=> Enzyme N6-(lipoyl)lysine. Reaction R07618 (SEB_00177, SEB_00770, SEB_01219), as in step 6 of reaction sequence 1.

Further reactions:
- Oxaloacetate => Phosphoenolpyruvate. ATP + Oxaloacetate <=> ADP + Phosphoenolpyruvate + CO2 (R00341, EC 4.1.1.49). Catalysed by phosphoenolpyruvate carboxykinase (ATP): SEB_01482.
- Pyruvate => Oxaloacetate. ATP + Pyruvate + HCO3- <=> ADP + Orthophosphate + Oxaloacetate (R00344, EC 6.4.1.1). Catalysed by pyruvate carboxylase: SEB_00793.

Name of this pathway: Citrate cycle (TCA cycle) - Staphylococcus epidermidis PM221
KEGG pathway sepp00020
Class: Metabolism > Carbohydrate metabolism

The citrate cycle (TCA cycle, Krebs cycle) is an important aerobic pathway for the final steps of the oxidation of carbohydrates and fatty acids. The cycle starts with acetyl-CoA, the activated form of acetate, derived from glycolysis and pyruvate oxidation for carbohydrates and from beta oxidation of fatty acids. The two-carbon acetyl group in acetyl-CoA is transferred to the four-carbon compound of oxaloacetate to form the six-carbon compound of citrate. In a series of reactions two carbons in citrate are oxidized to CO2 and the reaction pathway supplies NADH for use in the oxidative phosphorylation and other metabolic processes. The pathway also supplies important precursor metabolites including 2-oxoglutarate. At the end of the cycle the remaining four-carbon part is transformed back to oxaloacetate. According to the genome sequence data, many organisms seem to lack genes for the full cycle, but contain genes for specific segments.

Modules complete in this genome:
- Citrate cycle, first carbon oxidation, oxaloacetate => 2-oxoglutarate (M00010)
- Citrate cycle, second carbon oxidation, 2-oxoglutarate => oxaloacetate (M00011)
- Gluconeogenesis, oxaloacetate => fructose-6P (M00003)
- Citrate cycle (TCA cycle, Krebs cycle) (M00009)
- Pyruvate oxidation, pyruvate => acetyl-CoA (M00307)
